# Cardiolipin Biosynthesis CL(16:0/18:3(6Z,9Z,12Z)/18:3(9Z,12Z,15Z)/20:3(8Z,11Z,14Z)) (SMP0083809, PW084827)

Organism: Caenorhabditis elegans
Category: Metabolite Pathway / Metabolic

## Description
Cardiolipin (CL) is an important component of the inner mitochondrial membrane where it constitutes about 20% of the total lipid composition. It is essential for the optimal function of numerous enzymes that are involved in mitochondrial energy metabolism (Wikipedia). Cardiolipin biosynthesis occurs mainly in the mitochondria, but there also exists an alternative synthesis route for CDP-diacylglycerol that takes place in the endoplasmic reticulum. This second route may supplement this pathway. All membrane-localized enzymes are coloured dark green in the image. First, dihydroxyacetone phosphate (or glycerone phosphate) from glycolysis is used by the cytosolic enzyme glycerol-3-phosphate dehydrogenase [NAD(+)] to synthesize sn-glycerol 3-phosphate. Second, the mitochondrial outer membrane enzyme glycerol-3-phosphate acyltransferase esterifies an acyl-group to the sn-1 position of sn-glycerol 3-phosphate to form 1-acyl-sn-glycerol 3-phosphate (lysophosphatidic acid or LPA). Third, the enzyme 1-acyl-sn-glycerol-3-phosphate acyltransferase converts LPA into phosphatidic acid (PA or 1,2-diacyl-sn-glycerol 3-phosphate) by esterifying an acyl-group to the sn-2 position of the glycerol backbone. PA is then transferred to the inner mitochondrial membrane to continue cardiolipin synthesis. Fourth, magnesium-dependent phosphatidate cytidylyltransferase catalyzes the conversion of PA into CDP-diacylglycerol. Fifth, CDP-diacylglycerol--glycerol-3-phosphate 3-phosphatidyltransferase synthesizes phosphatidylglycerophosphate (PGP). Sixth, phosphatidylglycerophosphatase and protein-tyrosine phosphatase dephosphorylates PGP to form phosphatidylglycerol (PG). Last, cardiolipin synthase catalyzes the synthesis of cardiolipin by transferring a phosphatidyl group from a second CDP-diacylglycerol to PG.

## Proteins
Probable glycerol-3-phosphate dehydrogenase 2 (gpdh-2, P34517); Probable cardiolipin synthase (CMP-forming) (crls-1, O01916); Uncharacterized protein (F13D11.3, Q19388); CDP-diacylglycerol--glycerol-3-phosphate 3-phosphatidyltransferase (pgs-1, Q9BL79); Phosphatidate cytidylyltransferase (cdgs-1, P53439); Putative 1-acyl-sn-glycerol-3-phosphate acyltransferase acl-1 (acl-1, Q93841); Probable glycerol-3-phosphate acyltransferase, mitochondrial (acl-6, Q22949)

## Metabolites
CDP-DG(16:0/18:3(6Z,9Z,12Z)); CDP-DG(18:3(9Z,12Z,15Z)/20:3(8Z,11Z,14Z)); CL(16:0/18:3(6Z,9Z,12Z)/18:3(9Z,12Z,15Z)/20:3(8Z,11Z,14Z)); Coenzyme A; Cytidine monophosphate; Cytidine triphosphate; Dihydroxyacetone phosphate; Glycerol 3-phosphate; Hydrogen Ion; LPA(16:0/0:0); NAD; NADH; PA(16:0/18:3(6Z,9Z,12Z)); PG(16:0/18:3(6Z,9Z,12Z)); PGP(16:0/18:3(6Z,9Z,12Z)); Palmityl-CoA; Phosphate; Pyrophosphate; Water; gamma-Linolenoyl-CoA

## Reactions
1. NADH + Dihydroxyacetone phosphate + Hydrogen Ion => NAD + Glycerol 3-phosphate; enzyme: Glycerol-3-phosphate dehydrogenase [NAD(+)], cytoplasmic (gpdh-2)
2. Palmityl-CoA + Glycerol 3-phosphate => Coenzyme A + LPA(16:0/0:0); enzyme: Probable glycerol-3-phosphate acyltransferase, mitochondrial (acl-6)
3. LPA(16:0/0:0) + gamma-Linolenoyl-CoA => Coenzyme A + PA(16:0/18:3(6Z,9Z,12Z)); enzyme: Putative 1-acyl-sn-glycerol-3-phosphate acyltransferase acl-1 (acl-1)
4. Transport: PA(16:0/18:3(6Z,9Z,12Z)) [Mitochondrial Outer Membrane] => PA(16:0/18:3(6Z,9Z,12Z)) [Mitochondrial Inner Membrane]
5. PA(16:0/18:3(6Z,9Z,12Z)) + Cytidine triphosphate => CDP-DG(16:0/18:3(6Z,9Z,12Z)) + Pyrophosphate; enzyme: Phosphatidate cytidylyltransferase (cdgs-1); EC 2.7.7.41
6. CDP-DG(16:0/18:3(6Z,9Z,12Z)) + Glycerol 3-phosphate => Cytidine monophosphate + PGP(16:0/18:3(6Z,9Z,12Z)); enzyme: CDP-diacylglycerol--glycerol-3-phosphate 3-phosphatidyltransferase (pgs-1); EC 2.7.8.5
7. Water + PGP(16:0/18:3(6Z,9Z,12Z)) => PG(16:0/18:3(6Z,9Z,12Z)) + Phosphate; enzyme: Uncharacterized protein (F13D11.3)
8. CDP-DG(18:3(9Z,12Z,15Z)/20:3(8Z,11Z,14Z)) + PG(16:0/18:3(6Z,9Z,12Z)) => Cytidine monophosphate + CL(16:0/18:3(6Z,9Z,12Z)/18:3(9Z,12Z,15Z)/20:3(8Z,11Z,14Z)); enzyme: Probable cardiolipin synthase (CMP-forming) (crls-1)

## Linked pathways
Glycolysis via Dihydroxyacetone phosphate

## References
PMID 22409430, PMID 28978773, PMID 26121959, PMID 7906398, PMID 9851916, PMID 24449268